PHAs Metabolism in an organism or community that the file does not name
Subsystem of SRR9206346.asm1 (Gibbons-Lab/2021_microbiome_course_data), a genome-scale metabolic model of an organism or community that the file does not name. It holds 70 reactions and 3 genes.
The model file names no subsystems; reactions are grouped by the subsystem or pathway that their identifiers have in BiGG, VMH, KEGG or MetaCyc, so a group may be only a fragment of its pathway.

1. 3 Hydroxyacyl ACPCoA Transacylase
   (R)-3-Hydroxyoctanoyl-[acyl-carrier protein] + CoA ⇌ Acyl carrier protein + (R)-Hydroxyoctanoyl-CoA  (cytosol)

2. R hydroxy acyl CoA thioesterase  C80
   (R)-Hydroxyoctanoyl-CoA + H2O → 3 hydroxyoctanoic acid + CoA + H+  (cytosol)

3. R 3 Hydroxyacid Acyl CoA Synthetase  C80
   3 hydroxyoctanoic acid + ATP + CoA → (R)-Hydroxyoctanoyl-CoA + AMP + Diphosphate  (cytosol)
   Genes: k141_36_59 or k141_49_73

4. 3R  3 Hydroxyacyl CoANADP oxidoreductase, EC 1.1.1.36
   3-Oxooctanoyl-CoA + H+ + NADPH ⇌ (R)-Hydroxyoctanoyl-CoA + NADP+  (cytosol)
   Genes: k141_14_19

5. R 3 Hydroxyacid Acyl CoA Synthetase  C40
   ATP + (R)-3-Hydroxybutanoate + CoA → (R)-3-Hydroxybutyryl-CoA + AMP + Diphosphate  (cytosol)
   Genes: k141_36_59 or k141_49_73

6. 3R  3 Hydroxyacyl CoANADP oxidoreductase, EC 1.1.1.36
   3-Oxodecanoyl-CoA + H+ + NADPH ⇌ (R)-Hydroxydecanoyl-CoA + NADP+  (cytosol)
   Genes: k141_14_19

7. R hydroxy acyl CoA thioesterase  C100
   (R)-Hydroxydecanoyl-CoA + H2O → 3 hydroxydecanoic acid + CoA + H+  (cytosol)

8. R 3 Hydroxyacid Acyl CoA Synthetase  C100
   3 hydroxydecanoic acid + ATP + CoA → (R)-Hydroxydecanoyl-CoA + AMP + Diphosphate  (cytosol)
   Genes: k141_36_59 or k141_49_73

9. R  Hydroxyacyl CoANADP oxidoreductase
   3-Oxododecanoyl-CoA + H+ + NADPH ⇌ (R)-3-Hydroxydodecanoyl-CoA + NADP+  (cytosol)
   Genes: k141_14_19

10. R hydroxy acyl CoA thioesterase  C120
   (R)-3-Hydroxydodecanoyl-CoA + H2O → 3 Hydroxydodecanoic acid + CoA + H+  (cytosol)

11. R 3 Hydroxyacid Acyl CoA Synthetase  C120
   3 Hydroxydodecanoic acid + ATP + CoA → (R)-3-Hydroxydodecanoyl-CoA + AMP + Diphosphate  (cytosol)
   Genes: k141_36_59 or k141_49_73

12. R  Hydroxyacyl CoANADP oxidoreductase
   3 oxo 5Z dodedecenyl CoA + H+ + NADPH ⇌ (R)-Hydroxydodecanoyl-5-en-CoA + NADP+  (cytosol)
   Genes: k141_14_19

13. R hydroxy acyl CoA thioesterase  C121
   (R)-Hydroxydodecanoyl-5-en-CoA + H2O → 3 Hydroxydodecanoic 5 en acid + CoA + H+  (cytosol)

14. R 3 Hydroxyacid Acyl CoA Synthetase  C121
   3 Hydroxydodecanoic 5 en acid + ATP + CoA → (R)-Hydroxydodecanoyl-5-en-CoA + AMP + Diphosphate  (cytosol)
   Genes: k141_36_59 or k141_49_73

15. R  Hydroxyacyl CoANADP oxidoreductase
   3 oxo 6Z dodedecenyl CoA + H+ + NADPH ⇌ 3 hydroxy 6Z dodedecenyl CoA + NADP+  (cytosol)
   Genes: k141_14_19

16. R hydroxy acyl CoA thioesterase  C121d6
   3 hydroxy 6Z dodedecenyl CoA + H2O → 3 Hydroxydodecanoic 6 en acid + CoA + H+  (cytosol)

17. R 3 Hydroxyacid Acyl CoA Synthetase  C121d6
   3 Hydroxydodecanoic 6 en acid + ATP + CoA → 3 hydroxy 6Z dodedecenyl CoA + AMP + Diphosphate  (cytosol)
   Genes: k141_36_59 or k141_49_73

18. 3R  3 Hydroxyacyl CoANADP oxidoreductase, EC 1.1.1.36
   3-Oxotetradecanoyl-CoA + H+ + NADPH ⇌ (R)-3-hydroxytetradecanoyl-coa + NADP+  (cytosol)
   Genes: k141_14_19

19. R hydroxy acyl CoA thioesterase  C140
   (R)-3-hydroxytetradecanoyl-coa + H2O → 3 Hydroxytetradecanoic acid + CoA + H+  (cytosol)

20. R 3 Hydroxyacid Acyl CoA Synthetase  C140
   3 Hydroxytetradecanoic acid + ATP + CoA → (R)-3-hydroxytetradecanoyl-coa + AMP + Diphosphate  (cytosol)
   Genes: k141_36_59 or k141_49_73

21. R  Hydroxyacyl CoANADP oxidoreductase
   3 oxo 5Z tetradecenyl CoA + H+ + NADPH ⇌ 3 hydroxy 5Z tetradecenyl CoA + NADP+  (cytosol)
   Genes: k141_14_19

22. R hydroxy acyl CoA thioesterase  C141
   3 hydroxy 5Z tetradecenyl CoA + H2O → 3 hydroxy 5Z tetradecenic acid + CoA + H+  (cytosol)

23. R 3 Hydroxyacid Acyl CoA Synthetase  C141
   3 hydroxy 5Z tetradecenic acid + ATP + CoA → 3 hydroxy 5Z tetradecenyl CoA + AMP + Diphosphate  (cytosol)
   Genes: k141_36_59 or k141_49_73

24. R  Hydroxyacyl CoANADP oxidoreductase
   3 oxo 7Z tetradecenyl CoA + H+ + NADPH ⇌ (R)-3-hydroxy-cis-myristol-7-eoyl-CoA + NADP+  (cytosol)
   Genes: k141_14_19

25. R hydroxy acyl CoA thioesterase  C141
   (R)-3-hydroxy-cis-myristol-7-eoyl-CoA + H2O → 3 hydroxy cis myristol 7 en + CoA + H+  (cytosol)

26. R 3 Hydroxyacid Acyl CoA Synthetase  C141
   3 hydroxy cis myristol 7 en + ATP + CoA → (R)-3-hydroxy-cis-myristol-7-eoyl-CoA + AMP + Diphosphate  (cytosol)
   Genes: k141_36_59 or k141_49_73

27. R  Hydroxyacyl CoANADP oxidoreductase
   3 oxo 5Z 8Z tetradec dienyl CoA + H+ + NADPH ⇌ 3 hydroxy 5Z 8Z tetradecedienyl CoA + NADP+  (cytosol)
   Genes: k141_14_19

28. R hydroxy acyl CoA thioesterase  C142
   3 hydroxy 5Z 8Z tetradecedienyl CoA + H2O → 3 hydroxy 5Z 8Z tetradecedienic acid + CoA + H+  (cytosol)

29. R 3 Hydroxyacid Acyl CoA Synthetase  C142
   3 hydroxy 5Z 8Z tetradecedienic acid + ATP + CoA → 3 hydroxy 5Z 8Z tetradecedienyl CoA + AMP + Diphosphate  (cytosol)
   Genes: k141_36_59 or k141_49_73

30. 3R  3 Hydroxyacyl CoANADP oxidoreductase, EC 1.1.1.36
   3-Oxohexanoyl-CoA + H+ + NADPH ⇌ (R)-Hydroxyhexanoyl-CoA + NADP+  (cytosol)
   Genes: k141_14_19

31. R hydroxy acyl CoA thioesterase  C60
   (R)-Hydroxyhexanoyl-CoA + H2O → 3 hydroxyhexanoic acid + CoA + H+  (cytosol)

32. R 3 Hydroxyacid Acyl CoA Synthetase  C60
   3 hydroxyhexanoic acid + ATP + CoA → (R)-Hydroxyhexanoyl-CoA + AMP + Diphosphate  (cytosol)
   Genes: k141_36_59 or k141_49_73

33. 3R  3 Hydroxyacyl CoANADP oxidoreductase
   3 oxoheptanoyl CoA + H+ + NADPH ⇌ 3 Hydroxyheptanoyl CoA + NADP+  (cytosol)
   Genes: k141_14_19

34. R hydroxy acyl CoA thioesterase  C70
   3 Hydroxyheptanoyl CoA + H2O → 3 hydroxyheptanoic acid + CoA + H+  (cytosol)

35. R 3 Hydroxyacid Acyl CoA Synthetase  C70
   3 hydroxyheptanoic acid + ATP + CoA → 3 Hydroxyheptanoyl CoA + AMP + Diphosphate  (cytosol)
   Genes: k141_36_59 or k141_49_73

36. 3R  3 Hydroxyacyl CoANADP oxidoreductase
   3 Oxononanoyl CoA + H+ + NADPH ⇌ 3 Hydroxynonanoyl CoA + NADP+  (cytosol)
   Genes: k141_14_19

37. R hydroxy acyl CoA thioesterase  C90
   3 Hydroxynonanoyl CoA + H2O → 3 hydroxynonanoic acid + CoA + H+  (cytosol)

38. R 3 Hydroxyacid Acyl CoA Synthetase  C90
   3 hydroxynonanoic acid + ATP + CoA → 3 Hydroxynonanoyl CoA + AMP + Diphosphate  (cytosol)
   Genes: k141_36_59 or k141_49_73

39. R  Hydroxyacyl CoANADP oxidoreductase
   3 Oxophenyldecanoyl CoA + H+ + NADPH ⇌ 3 Hydroxyphenyldecanoyl CoA + NADP+  (cytosol)
   Genes: k141_14_19

40. R hydroxy phenyl acyl CoA thioesterase  Phenyl C100
   3 Hydroxyphenyldecanoyl CoA + H2O → 3 Hydroxy 10 phenyldecanoic acid + CoA + H+  (cytosol)

41. R 3 Hydroxyacid Acyl CoA Synthetase  Phenyl C100
   3 Hydroxy 10 phenyldecanoic acid + ATP + CoA → 3 Hydroxyphenyldecanoyl CoA + AMP + Diphosphate  (cytosol)
   Genes: k141_49_73

42. R  Hydroxyacyl CoANADP oxidoreductase
   3 Oxophenylbutanoyl CoA + H+ + NADPH ⇌ 3 Hydroxyphenylbutanoyl CoA + NADP+  (cytosol)
   Genes: k141_14_19

43. R hydroxy phenyl acyl CoA thioesterase  Phenyl C40
   3 Hydroxyphenylbutanoyl CoA + H2O → 3 Hydroxyphenylbutanoic acid + CoA + H+  (cytosol)

44. R 3 Hydroxyacid Acyl CoA Synthetase  Phenyl C40
   3 Hydroxyphenylbutanoic acid + ATP + CoA → 3 Hydroxyphenylbutanoyl CoA + AMP + Diphosphate  (cytosol)
   Genes: k141_49_73

45. R  Hydroxyacyl CoANADP oxidoreductase
   3 Oxophenylpentanoyl CoA + H+ + NADPH ⇌ 3 Hydroxyphenylpentanoyl CoA + NADP+  (cytosol)
   Genes: k141_14_19

46. R hydroxy phenyl acyl CoA thioesterase  Phenyl C50
   3 Hydroxyphenylpentanoyl CoA + H2O → 3 Hydroxy 5 phenylpentanoic acic + CoA + H+  (cytosol)

47. R 3 Hydroxyacid Acyl CoA Synthetase  Phenyl C50
   3 Hydroxy 5 phenylpentanoic acic + ATP + CoA → 3 Hydroxyphenylpentanoyl CoA + AMP + Diphosphate  (cytosol)
   Genes: k141_49_73

48. R  Hydroxyacyl CoANADP oxidoreductase
   3 Oxophenylhexanoyl CoA + H+ + NADPH ⇌ 3 Hydroxyphenylhexanoyl CoA + NADP+  (cytosol)
   Genes: k141_14_19

49. R hydroxy phenyl acyl CoA thioesterase  Phenyl C60
   3 Hydroxyphenylhexanoyl CoA + H2O → 3 Hydroxy 6 phenylhexanoic acid + CoA + H+  (cytosol)

50. R 3 Hydroxyacid Acyl CoA Synthetase  Phenyl C60
   3 Hydroxy 6 phenylhexanoic acid + ATP + CoA → 3 Hydroxyphenylhexanoyl CoA + AMP + Diphosphate  (cytosol)
   Genes: k141_49_73

51. R  Hydroxyacyl CoANADP oxidoreductase
   3 Oxophenylheptanoyl CoA + H+ + NADPH ⇌ 3 Hydroxyphenylheptanoyl CoA + NADP+  (cytosol)
   Genes: k141_14_19

52. R hydroxy phenyl acyl CoA thioesterase  Phenyl C70
   3 Hydroxyphenylheptanoyl CoA + H2O → 3 Hydroxy 7 phenylheptanoic acid + CoA + H+  (cytosol)

53. R 3 Hydroxyacid Acyl CoA Synthetase  Phenyl C70
   3 Hydroxy 7 phenylheptanoic acid + ATP + CoA → 3 Hydroxyphenylheptanoyl CoA + AMP + Diphosphate  (cytosol)
   Genes: k141_49_73

54. R  Hydroxyacyl CoANADP oxidoreductase
   3 Oxophenyloctanoyl CoA + H+ + NADPH ⇌ 3 Hydroxyphenyloctanoyl CoA + NADP+  (cytosol)
   Genes: k141_14_19

55. R hydroxy phenyl acyl CoA thioesterase  Phenyl C80
   3 Hydroxyphenyloctanoyl CoA + H2O → 3 Hydroxy 8 phenyloctanoic acid + CoA + H+  (cytosol)

56. R 3 Hydroxyacid Acyl CoA Synthetase  Phenyl C80
   3 Hydroxy 8 phenyloctanoic acid + ATP + CoA → 3 Hydroxyphenyloctanoyl CoA + AMP + Diphosphate  (cytosol)
   Genes: k141_49_73

57. R  Hydroxyacyl CoANADP oxidoreductase
   3 Oxophenylnonanoyl CoA + H+ + NADPH ⇌ 3 Hydroxyphenylnonanoyl CoA + NADP+  (cytosol)
   Genes: k141_14_19

58. R hydroxy phenyl acyl CoA thioesterase  Phenyl C90
   3 Hydroxyphenylnonanoyl CoA + H2O → 3 Hydroxy 9 phenylnonanoic acid + CoA + H+  (cytosol)

59. R 3 Hydroxyacid Acyl CoA Synthetase  Phenyl C90
   3 Hydroxy 9 phenylnonanoic acid + ATP + CoA → 3 Hydroxyphenylnonanoyl CoA + AMP + Diphosphate  (cytosol)
   Genes: k141_49_73

60. R  Hydroxyacyl CoANADP oxidoreductase
   3 Oxo 6 acetylthiohexanoyl CoA + H+ + NADPH ⇌ 3 Hydroxy 6 acetylthiohexanoyl CoA + NADP+  (cytosol)
   Genes: k141_14_19

61. R hydroxy acetylthio acyl CoA thioesterase  Acetylthio C60
   3 Hydroxy 6 acetylthiohexanoyl CoA + H2O → 3 Hydroxy 6acetylthiohexanoic acid + CoA + H+  (cytosol)

62. R 3 Hydroxyacid Acyl CoA Synthetase  Acetylthio C60
   3 Hydroxy 6acetylthiohexanoic acid + ATP + CoA → 3 Hydroxy 6 acetylthiohexanoyl CoA + AMP + Diphosphate  (cytosol)
   Genes: k141_49_73

63. R 3 Hydroxyacid Acyl CoA Synthetase  C101
   3 Hydroxy 4Z decenic acid + ATP + CoA → 3 Hydroxy 4Z decenoyl CoA + AMP + Diphosphate  (cytosol)
   Genes: k141_36_59 or k141_49_73

64. R hydroxy phenyl acyl CoA thioesterase  C101
   3 Hydroxy 4Z decenoyl CoA + H2O → 3 Hydroxy 4Z decenic acid + CoA + H+  (cytosol)

65. R 3 Hydroxyacid Acyl CoA Synthetase  C160
   3 Hydroxyhexadecanoic acid + ATP + CoA → 3 Hydroxyhexadecanoyl CoA + AMP + Diphosphate  (cytosol)
   Genes: k141_36_59 or k141_49_73

66. R hydroxy acyl CoA thioesterase  C160
   3 Hydroxyhexadecanoyl CoA + H2O → 3 Hydroxyhexadecanoic acid + CoA + H+  (cytosol)

67. R 3 Hydroxyacid Acyl CoA Synthetase  C50
   3 Hydroxypentanoic acid + ATP + CoA → 3 Hydroxpypentoyl CoA + AMP + Diphosphate  (cytosol)
   Genes: k141_36_59 or k141_49_73

68. R hydroxy acyl CoA thioesterase  C50
   3 Hydroxpypentoyl CoA + H2O → 3 Hydroxypentanoic acid + CoA + H+  (cytosol)

69. R 3 Hydroxyacid Acyl CoA Synthetase  Acetylthio C40
   3 Hydroxy 4 acetylthiobutanoic acid + ATP + CoA → 3 Hydroxy 4 acetylthiobutanyl CoA + AMP + Diphosphate  (cytosol)
   Genes: k141_49_73

70. R hydroxy acetylthio acyl CoA thioesterase  Acetylthio C40
   3 Hydroxy 4 acetylthiobutanyl CoA + H2O → 3 Hydroxy 4 acetylthiobutanoic acid + CoA + H+  (cytosol)

Genes: k141_36_59, k141_49_73, k141_14_19